Lysine biosynthesis in Arabidopsis thaliana
Subsystem of Model Exported from COBRA Toolbox (emilpaulitz/PCM), a genome-scale metabolic model of Arabidopsis thaliana. It holds 6 reactions and 5 genes.

- Adenosine 5-triphosphate + Aspartate -> Adenosine 5-diphosphate + Aspartyl-4-phosphate in the chloroplast. ATP:L-aspartate 4-phosphotransferase (EC 2.7.2.4), encoded by LOC112274148 or LOC112274716 or LOC112277534.
- Nicotinamide adenine dinucleotide phosphate + Orthophosphate + Aspartate 4-semialdehyde <-> Nicotinamide adenine dinucleotide phosphate - reduced + H+, proton + Aspartyl-4-phosphate in the chloroplast. L-Aspartate-4-semialdehyde:NADP+ oxidoreductase (phosphorylating) (EC 1.2.1.11), encoded by LOC112282327.
- Nicotinamide adenine dinucleotide phosphate + Homoserine <-> Nicotinamide adenine dinucleotide phosphate - reduced + H+, proton + Aspartate 4-semialdehyde in the chloroplast. L-homoserine:NADP+ oxidoreductase (EC 1.1.1.3), no gene assigned.
- H2O, water + Nicotinamide adenine dinucleotide + 2,3,4,5-Tetrahydrodipicolinate <-> Nicotinamide adenine dinucleotide - reduced + H+, proton + (2S,4S)-4-Hydroxy-2,3,4,5-tetrahydrodipicolinate in the chloroplast. 2,3,4,5-tetrahydrodipicolinate:NAD+ 4-oxidoreductase (EC 1.17.1.8), no gene assigned.
- alpha-Ketoglutarate, 2-Oxoglutarate + Diaminopimelate <-> H2O, water + Glutamate + H+, proton + 2,3,4,5-Tetrahydrodipicolinate in the chloroplast. LL-2,6-diaminoheptanedioate:2-oxoglutarate aminotransferase (EC 2.6.1.83), encoded by LOC112290581.
- Diaminopimelate <-> meso-Diaminopimelate in the chloroplast. LL-2,6-Diaminoheptanedioate 2-epimerase (EC 5.1.1.7), no gene assigned.